One subsystem of AGORA2 Escherichia coli P0304816 13, a genome-scale metabolic model of Escherichia coli P0304816 13, version 2.01: 8 reactions and 10 genes.

1. Adenosine phosphosulfate reductase (Menaquinol), EC 1.8.4.8
   Menaquinol 8 + Phosphoadenosine phosphosulfate -> 2 H+ + Menaquinone 8 + adenosine 3,5-bismonophosphate(4-) + Sulfite  (cytosol)
   Genes: 1116189.3.2907_12.peg

2. sulfite reductase (NADPH2), EC 1.8.1.2
   5 H+ + 3 NADPH + Sulfite -> 3 H2O + Hydrogen sulfide + 3 NADP+  (cytosol)
   Genes: 1116189.3.2908_14.peg or 1116189.3.2909_15.peg

3. Thiosulfate Sulfurtransferase, EC 2.8.1.1
   hydrogen cyanide + thiosulfate(2-) <-> H+ + Sulfite + thiocyanate  (cytosol)
   Genes: ECP030481613_RS07080

4. Sulfate adenyltransferase, EC 2.7.7.4
   ATP + GTP + H2O + sulfate -> 5-adenylyl sulfate(2-) + GDP + phosphate + Diphosphate  (cytosol)
   Genes: ECP030481613_RS10470 and ECP030481613_RS10465

5. Taurine dioxygenase, EC 1.14.11.17
   2-Oxoglutarate + O2 + Taurine -> Aminoacetaldehyde + CO2 + H+ + Sulfite + Succinate  (cytosol)
   Genes: ECP030481613_RS22260

6. FMN-dependent monooxygenase taurine
   Reduced FMN + O2 + Taurine -> Aminoacetaldehyde + FMN + H2O + H+ + Sulfite  (cytosol)
   Genes: ECP030481613_RS19225

7. AMP,sulfite:thioredoxin-disulfide oxidoreductase(adenosine-5-phosphosulfate-forming), EC 1.8.4.10
   H2O + Phosphoadenosine phosphosulfate + Reduced thioredoxin -> AMP + 2 H+ + phosphate + Sulfite + Oxidized thioredoxin  (cytosol)
   Genes: unknown gene and ECP030481613_RS10415

8. Thioredoxin reductase (EC 1.8.1.9)
   H+ + NADPH + Oxidized thioredoxin <-> NADP+ + Reduced thioredoxin  (cytosol)
   Genes: ECP030481613_RS19455

Genes: 1116189.3.2907_12.peg, ECP030481613_RS10415, ECP030481613_RS10470, ECP030481613_RS10465, 1116189.3.2908_14.peg, 1116189.3.2909_15.peg, ECP030481613_RS22260, ECP030481613_RS19225, ECP030481613_RS07080, ECP030481613_RS19455

Subsystem: Sulfur metabolism